One subsystem of draft (petemeng/metagenomics-best-practices), a genome-scale metabolic model of an organism or community that the file does not name: 4 reactions and 1 gene.
The model file names no subsystems; reactions are grouped by the subsystem or pathway that their identifiers have in BiGG, VMH, KEGG or MetaCyc, so a group may be only a fragment of its pathway.

reaction | equation | compartment | EC | gene rule | PMID
ATP synthase (four protons for one ATP) (periplasm) | ADP [cytosol] + 4 H+ [periplasm] + Phosphate [cytosol] ⇌ ATP [cytosol] + H2O [cytosol] + 3 H+ [cytosol] | several | 3.6.3.14 | - | -
Thioredoxin reductase (NADPH) | H+ + Nicotinamide adenine dinucleotide phosphate - reduced + Oxidized thioredoxin → Nicotinamide adenine dinucleotide phosphate + Reduced thioredoxin | cytosol | 1.6.4.5, 1.8.1.9 | SGB_018__k141_12833_2 | -
Cytochrome oxidase bd (menaquinol-8: 2 protons) (periplasm) | 2 H+ [cytosol] + Menaquinol 8 [cytosol] + 0.5 O2 [cytosol] → H2O [cytosol] + 2 H+ [periplasm] + Menaquinone 8 [cytosol] | several | - | - | -
NADH dehydrogenase (menaquinone-8 & 3 protons) (periplasm) | 4 H+ [cytosol] + Menaquinone 8 [cytosol] + Nicotinamide adenine dinucleotide - reduced [cytosol] → 3 H+ [periplasm] + Menaquinol 8 [cytosol] + Nicotinamide adenine dinucleotide [cytosol] | several | 1.6.5.3 | - | -

Subsystem: Oxidative Phosphorylation